Pyruvate metabolism in Helicobacter pylori GAMchJs114i
Subsystem of AGORA2 Helicobacter pylori GAMchJs114i, a genome-scale metabolic model of Helicobacter pylori GAMchJs114i, version 2.01. It holds 10 reactions and 19 genes.
Reactions are grouped by the subsystem they have in other AGORA2 strains.

1. aldehyde dehydrogenase (aminoacetaldehyde, nad[c]) (AACGLYDH), EC 1.2.1.3
   Aminoacetaldehyde + H2O + NAD+ <-> Glycine + 2 H+ + NADH  (cytoplasm)
   Genes: WP_001973891.1
   MetaNetX MNXR27865

2. Acetyl-CoA:carbon-dioxide ligase (ADP-forming) (ACCOACL), EC 6.4.1.2
   Acetyl-CoA + Carboxybiotin-carboxyl-carrier protein -> Holocarboxylase (biotin covalent bound to Lys residue of apoC) + Malonyl-CoA  (cytoplasm)
   Genes: HMPREF1432_RS05850 and HMPREF1432_RS06385
   MetaNetX MNXR48676

3. acetate kinase (ACKr), EC 2.7.2.1
   Acetate + ATP <-> Acetyl phosphate + ADP  (cytoplasm)
   Genes: HMPREF1432_RS04760 or WP_025450042.1
   MetaNetX MNXR390

4. phosphotransacetylase (PTAr), EC 2.3.1.8
   Acetyl-CoA + phosphate <-> Acetyl phosphate + CoA  (cytoplasm)
   Genes: WP_025450043.1 or HMPREF1432_RS04765
   MetaNetX MNXR4502

5. Acyl-CoA hydrolase (ACOAH)
   Acyl coenzyme A + H2O <-> R total + CoA + 2 H+  (cytoplasm)
   Genes: HMPREF1432_RS08760

6. (R)-Acetoin racemase (ACTNR)
   (R)-Acetoin <-> (S)-Acetoin  (cytoplasm)
   Genes: WP_001924194.1 or HMPREF1432_RS08115

7. (S)-alpha-hydroxyglutarate dehydrogenase (AHGDH)
   NAD+ + (S)-2-Hydroxyglutarate <-> 2-Oxoglutarate + H+ + NADH  (cytoplasm)
   Genes: WP_002207828.1

8. alcohol dehydrogenase (glycerol) (ALCD19), EC 1.1.1.1
   D-Glyceraldehyde + H+ + NADH <-> Glycerol + NAD+  (cytoplasm)
   Genes: HMPREF1432_RS05010 or HMPREF1432_RS08070 or WP_025450048.1
   MetaNetX MNXR68334

9. Hydroxyacylglutathione Hydrolase (GLYOX), EC 3.1.2.6
   H2O + (R)-S-lactoylglutathionate(1-) -> Reduced glutathione + H+ + D-lactate  (cytoplasm)
   Genes: HMPREF1432_RS09135
   Rhea 25248; KEGG R01736; MetaNetX MNXR100353

10. Pyruvate-flavodoxin oxidoreductase (EC 1.2.7.-) (POR4), EC 1.2.7.1
   Acetyl-CoA + CO2 + Reduced ferredoxin <-> CoA + Oxidized ferredoxin + H+ + Pyruvate  (cytoplasm)
   Genes: HMPREF1432_RS06020 or HMPREF1432_RS06005 or HMPREF1432_RS06010 or HMPREF1432_RS06015
   MetaNetX MNXR84837

Genes: WP_001973891.1, HMPREF1432_RS05850, HMPREF1432_RS06385, HMPREF1432_RS04760, WP_025450042.1, HMPREF1432_RS08760, WP_001924194.1, HMPREF1432_RS08115, WP_002207828.1, HMPREF1432_RS05010, HMPREF1432_RS08070, WP_025450048.1, HMPREF1432_RS09135, HMPREF1432_RS06020, HMPREF1432_RS06005, HMPREF1432_RS06010, HMPREF1432_RS06015, WP_025450043.1, HMPREF1432_RS04765